Primary bile acid biosynthesis in Firmicutes bacterium CAG:65 / [Clostridium] sp. 2789STDY5608883 (metagenomic species pangenome msp_0055)
Subsystem of Gut microbiome atlas model msp_0055, a genome-scale metabolic model of Firmicutes bacterium CAG:65 / [Clostridium] sp. 2789STDY5608883 (metagenomic species pangenome msp_0055). It holds 4 reactions.
The model file names no subsystems; reactions are grouped by the subsystem or pathway that their identifiers have in BiGG, VMH, KEGG or MetaCyc, so a group may be only a fragment of its pathway.

- H2O + Taurocholate ⇌ Taurine + Cholate in the cytosol. Taurocholate amidohydrolase (EC 3.5.1.24), no gene assigned.
- H2O + Taurochenodeoxycholate ⇌ Taurine + Chenodiol in the cytosol. chenodeoxycholoyltaurine amidohydrolase (EC 3.5.1.24, 3.5.1.74), no gene assigned.
- H2O + Glycochenodeoxycholate ⇌ Glycine + Chenodiol in the cytosol. Glycochenodeoxycholate amidohydrolase (EC 3.5.1.24), no gene assigned.
- H2O + Glycocholate ⇌ Glycine + Cholate in the cytosol. Glycocholate amidohydrolase (EC 3.5.1.24), no gene assigned.